Atrazine degradation in Nitrosomonas sp. AL212
Subsystem of Path2Models BMID000000140529, a genome-scale metabolic model of Nitrosomonas sp. AL212. It holds 2 reactions and 7 genes.
The model assigns no subsystems; reactions are grouped by the KEGG pathway of their KEGG reaction, so a group may be only a fragment of its pathway. Arrows are two-way because the pipeline did not curate directions.

- 2 H(+) + urea + H2O ⇌ CO(2) + 2 NH4(+) in the intracellular. Urea amidohydrolase (EC 3.5.1.5), encoded by NAL212_1718 or NAL212_1719 or NAL212_1720 or MetaCyc_GHZ8_1577_MONOMER or MetaCyc_GHZ8_1578_MONOMER or MetaCyc_GHZ8_1579_MONOMER.
- 3 H(+) + urea-1-carboxylate + H2O ⇌ 2 CO(2) + 2 NH4(+) in the intracellular. urea-1-carboxylate amidohydrolase (EC 3.5.1.54), encoded by MetaCyc_GHZ8_43_MONOMER.

Genes: NAL212_1718, NAL212_1719, NAL212_1720, MetaCyc_GHZ8_1577_MONOMER, MetaCyc_GHZ8_1578_MONOMER, MetaCyc_GHZ8_1579_MONOMER, MetaCyc_GHZ8_43_MONOMER